ecModel_batch (SysBioChalmers/EnzymeConstrained_humanModels): Estrogen metabolism (part 3 of 4)
Organism: Homo sapiens
803 reactions and 31 genes.

420. (No8)
   2.0276e-07 prot_O14880 [extracellular] + pmet_HMR_2096 [mitochondria] → 4-hydroxy-17beta-estradiol-2-S-glutathione [mitochondria]
   Genes: MGST3

421. (No9)
   2.0276e-07 prot_P78417 [extracellular] + pmet_HMR_2096 [mitochondria] → 4-hydroxy-17beta-estradiol-2-S-glutathione [mitochondria]
   Genes: GSTO1

422. (No10)
   2.0276e-07 prot_Q03013 [extracellular] + pmet_HMR_2096 [mitochondria] → 4-hydroxy-17beta-estradiol-2-S-glutathione [mitochondria]
   Genes: GSTM4

423. (No11)
   2.0276e-07 prot_O15217 [extracellular] + pmet_HMR_2096 [mitochondria] → 4-hydroxy-17beta-estradiol-2-S-glutathione [mitochondria]
   Genes: GSTA4

424. (No12)
   2.0276e-07 prot_Q9Y2Q3 [extracellular] + pmet_HMR_2096 [mitochondria] → 4-hydroxy-17beta-estradiol-2-S-glutathione [mitochondria]
   Genes: GSTK1

425. (No13)
   2.0276e-07 prot_P28161 [extracellular] + pmet_HMR_2096 [mitochondria] → 4-hydroxy-17beta-estradiol-2-S-glutathione [mitochondria]
   Genes: GSTM2

426. (No2)
   2.8935e-08 prot_P09211 [extracellular] + pmet_HMR_2073 [mitochondria] → estrone-2,3-quinone [mitochondria] + GSH [mitochondria]
   Genes: GSTP1

427. (No3)
   2.8935e-08 prot_Q99735 [extracellular] + pmet_HMR_2073 [mitochondria] → estrone-2,3-quinone [mitochondria] + GSH [mitochondria]
   Genes: MGST2

428. (No4)
   2.8935e-08 prot_O43708 [extracellular] + pmet_HMR_2073 [mitochondria] → estrone-2,3-quinone [mitochondria] + GSH [mitochondria]
   Genes: GSTZ1

429. (No5)
   2.8935e-08 prot_P0CG30 [extracellular] + pmet_HMR_2073 [mitochondria] → estrone-2,3-quinone [mitochondria] + GSH [mitochondria]
   Genes: GSTT2B

430. (No6)
   2.8935e-08 prot_P09488 [extracellular] + pmet_HMR_2073 [mitochondria] → estrone-2,3-quinone [mitochondria] + GSH [mitochondria]
   Genes: GSTM1

431. (No7)
   2.8935e-08 prot_P21266 [extracellular] + pmet_HMR_2073 [mitochondria] → estrone-2,3-quinone [mitochondria] + GSH [mitochondria]
   Genes: GSTM3

432. (No8)
   2.8935e-08 prot_O14880 [extracellular] + pmet_HMR_2073 [mitochondria] → estrone-2,3-quinone [mitochondria] + GSH [mitochondria]
   Genes: MGST3

433. (No9)
   2.8935e-08 prot_P78417 [extracellular] + pmet_HMR_2073 [mitochondria] → estrone-2,3-quinone [mitochondria] + GSH [mitochondria]
   Genes: GSTO1

434. (No10)
   2.8935e-08 prot_Q03013 [extracellular] + pmet_HMR_2073 [mitochondria] → estrone-2,3-quinone [mitochondria] + GSH [mitochondria]
   Genes: GSTM4

435. (No11)
   2.8935e-08 prot_O15217 [extracellular] + pmet_HMR_2073 [mitochondria] → estrone-2,3-quinone [mitochondria] + GSH [mitochondria]
   Genes: GSTA4

436. (No12)
   2.8935e-08 prot_Q9Y2Q3 [extracellular] + pmet_HMR_2073 [mitochondria] → estrone-2,3-quinone [mitochondria] + GSH [mitochondria]
   Genes: GSTK1

437. (No13)
   2.8935e-08 prot_P28161 [extracellular] + pmet_HMR_2073 [mitochondria] → estrone-2,3-quinone [mitochondria] + GSH [mitochondria]
   Genes: GSTM2

438. (reversible) (No2)
   2.0276e-07 prot_P09211 [extracellular] + pmet_HMR_2073_REV [mitochondria] → 2-hydroxyestrone-4-S-glutathione [mitochondria]
   Genes: GSTP1

439. (reversible) (No3)
   2.0276e-07 prot_Q99735 [extracellular] + pmet_HMR_2073_REV [mitochondria] → 2-hydroxyestrone-4-S-glutathione [mitochondria]
   Genes: MGST2

440. (reversible) (No4)
   2.0276e-07 prot_O43708 [extracellular] + pmet_HMR_2073_REV [mitochondria] → 2-hydroxyestrone-4-S-glutathione [mitochondria]
   Genes: GSTZ1

441. (reversible) (No5)
   2.0276e-07 prot_P0CG30 [extracellular] + pmet_HMR_2073_REV [mitochondria] → 2-hydroxyestrone-4-S-glutathione [mitochondria]
   Genes: GSTT2B

442. (reversible) (No6)
   2.0276e-07 prot_P09488 [extracellular] + pmet_HMR_2073_REV [mitochondria] → 2-hydroxyestrone-4-S-glutathione [mitochondria]
   Genes: GSTM1

443. (reversible) (No7)
   2.0276e-07 prot_P21266 [extracellular] + pmet_HMR_2073_REV [mitochondria] → 2-hydroxyestrone-4-S-glutathione [mitochondria]
   Genes: GSTM3

444. (reversible) (No8)
   2.0276e-07 prot_O14880 [extracellular] + pmet_HMR_2073_REV [mitochondria] → 2-hydroxyestrone-4-S-glutathione [mitochondria]
   Genes: MGST3

445. (reversible) (No9)
   2.0276e-07 prot_P78417 [extracellular] + pmet_HMR_2073_REV [mitochondria] → 2-hydroxyestrone-4-S-glutathione [mitochondria]
   Genes: GSTO1

446. (reversible) (No10)
   2.0276e-07 prot_Q03013 [extracellular] + pmet_HMR_2073_REV [mitochondria] → 2-hydroxyestrone-4-S-glutathione [mitochondria]
   Genes: GSTM4

447. (reversible) (No11)
   2.0276e-07 prot_O15217 [extracellular] + pmet_HMR_2073_REV [mitochondria] → 2-hydroxyestrone-4-S-glutathione [mitochondria]
   Genes: GSTA4

448. (reversible) (No12)
   2.0276e-07 prot_Q9Y2Q3 [extracellular] + pmet_HMR_2073_REV [mitochondria] → 2-hydroxyestrone-4-S-glutathione [mitochondria]
   Genes: GSTK1

449. (reversible) (No13)
   2.0276e-07 prot_P28161 [extracellular] + pmet_HMR_2073_REV [mitochondria] → 2-hydroxyestrone-4-S-glutathione [mitochondria]
   Genes: GSTM2

450. (No2)
   2.8935e-08 prot_P09211 [extracellular] + pmet_HMR_2069 [mitochondria] → estrone-2,3-quinone [mitochondria] + GSH [mitochondria]
   Genes: GSTP1

451. (No3)
   2.8935e-08 prot_Q99735 [extracellular] + pmet_HMR_2069 [mitochondria] → estrone-2,3-quinone [mitochondria] + GSH [mitochondria]
   Genes: MGST2

452. (No4)
   2.8935e-08 prot_O43708 [extracellular] + pmet_HMR_2069 [mitochondria] → estrone-2,3-quinone [mitochondria] + GSH [mitochondria]
   Genes: GSTZ1

453. (No5)
   2.8935e-08 prot_P0CG30 [extracellular] + pmet_HMR_2069 [mitochondria] → estrone-2,3-quinone [mitochondria] + GSH [mitochondria]
   Genes: GSTT2B

454. (No6)
   2.8935e-08 prot_P09488 [extracellular] + pmet_HMR_2069 [mitochondria] → estrone-2,3-quinone [mitochondria] + GSH [mitochondria]
   Genes: GSTM1

455. (No7)
   2.8935e-08 prot_P21266 [extracellular] + pmet_HMR_2069 [mitochondria] → estrone-2,3-quinone [mitochondria] + GSH [mitochondria]
   Genes: GSTM3

456. (No8)
   2.8935e-08 prot_O14880 [extracellular] + pmet_HMR_2069 [mitochondria] → estrone-2,3-quinone [mitochondria] + GSH [mitochondria]
   Genes: MGST3

457. (No9)
   2.8935e-08 prot_P78417 [extracellular] + pmet_HMR_2069 [mitochondria] → estrone-2,3-quinone [mitochondria] + GSH [mitochondria]
   Genes: GSTO1

458. (No10)
   2.8935e-08 prot_Q03013 [extracellular] + pmet_HMR_2069 [mitochondria] → estrone-2,3-quinone [mitochondria] + GSH [mitochondria]
   Genes: GSTM4

459. (No11)
   2.8935e-08 prot_O15217 [extracellular] + pmet_HMR_2069 [mitochondria] → estrone-2,3-quinone [mitochondria] + GSH [mitochondria]
   Genes: GSTA4

460. (No12)
   2.8935e-08 prot_Q9Y2Q3 [extracellular] + pmet_HMR_2069 [mitochondria] → estrone-2,3-quinone [mitochondria] + GSH [mitochondria]
   Genes: GSTK1

461. (No13)
   2.8935e-08 prot_P28161 [extracellular] + pmet_HMR_2069 [mitochondria] → estrone-2,3-quinone [mitochondria] + GSH [mitochondria]
   Genes: GSTM2

462. (arm)
   2-hydroxyestrone-1-S-glutathione → pmet_HMR_2070  (endoplasmic reticulum)
   Genes: MGST1 or GSTP1 or MGST2 or GSTZ1 or GSTT2B or GSTM1 or GSTM3 or MGST3 or GSTO1 or GSTM4 or GSTA4 or GSTK1 or GSTM2

463. (No1)
   2.8935e-08 prot_P10620 [extracellular] + pmet_HMR_2070 [endoplasmic reticulum] → estrone-2,3-quinone [endoplasmic reticulum] + GSH [endoplasmic reticulum]
   Genes: MGST1

464. (reversible) (arm)
   estrone-2,3-quinone + GSH → pmet_HMR_2070_REV  (endoplasmic reticulum)
   Genes: MGST1 or GSTP1 or MGST2 or GSTZ1 or GSTT2B or GSTM1 or GSTM3 or MGST3 or GSTO1 or GSTM4 or GSTA4 or GSTK1 or GSTM2

465. (reversible) (No1)
   2.0276e-07 prot_P10620 [extracellular] + pmet_HMR_2070_REV [endoplasmic reticulum] → 2-hydroxyestrone-1-S-glutathione [endoplasmic reticulum]
   Genes: MGST1

466. (reversible) (No2)
   2.0276e-07 prot_P09211 [extracellular] + pmet_HMR_2070_REV [endoplasmic reticulum] → 2-hydroxyestrone-1-S-glutathione [endoplasmic reticulum]
   Genes: GSTP1

467. (reversible) (No3)
   2.0276e-07 prot_Q99735 [extracellular] + pmet_HMR_2070_REV [endoplasmic reticulum] → 2-hydroxyestrone-1-S-glutathione [endoplasmic reticulum]
   Genes: MGST2

468. (reversible) (No4)
   2.0276e-07 prot_O43708 [extracellular] + pmet_HMR_2070_REV [endoplasmic reticulum] → 2-hydroxyestrone-1-S-glutathione [endoplasmic reticulum]
   Genes: GSTZ1

469. (reversible) (No5)
   2.0276e-07 prot_P0CG30 [extracellular] + pmet_HMR_2070_REV [endoplasmic reticulum] → 2-hydroxyestrone-1-S-glutathione [endoplasmic reticulum]
   Genes: GSTT2B

470. (reversible) (No6)
   2.0276e-07 prot_P09488 [extracellular] + pmet_HMR_2070_REV [endoplasmic reticulum] → 2-hydroxyestrone-1-S-glutathione [endoplasmic reticulum]
   Genes: GSTM1

471. (reversible) (No7)
   2.0276e-07 prot_P21266 [extracellular] + pmet_HMR_2070_REV [endoplasmic reticulum] → 2-hydroxyestrone-1-S-glutathione [endoplasmic reticulum]
   Genes: GSTM3

472. (reversible) (No8)
   2.0276e-07 prot_O14880 [extracellular] + pmet_HMR_2070_REV [endoplasmic reticulum] → 2-hydroxyestrone-1-S-glutathione [endoplasmic reticulum]
   Genes: MGST3

473. (reversible) (No9)
   2.0276e-07 prot_P78417 [extracellular] + pmet_HMR_2070_REV [endoplasmic reticulum] → 2-hydroxyestrone-1-S-glutathione [endoplasmic reticulum]
   Genes: GSTO1

474. (reversible) (No10)
   2.0276e-07 prot_Q03013 [extracellular] + pmet_HMR_2070_REV [endoplasmic reticulum] → 2-hydroxyestrone-1-S-glutathione [endoplasmic reticulum]
   Genes: GSTM4

475. (reversible) (No11)
   2.0276e-07 prot_O15217 [extracellular] + pmet_HMR_2070_REV [endoplasmic reticulum] → 2-hydroxyestrone-1-S-glutathione [endoplasmic reticulum]
   Genes: GSTA4

476. (reversible) (No12)
   2.0276e-07 prot_Q9Y2Q3 [extracellular] + pmet_HMR_2070_REV [endoplasmic reticulum] → 2-hydroxyestrone-1-S-glutathione [endoplasmic reticulum]
   Genes: GSTK1

477. (reversible) (No13)
   2.0276e-07 prot_P28161 [extracellular] + pmet_HMR_2070_REV [endoplasmic reticulum] → 2-hydroxyestrone-1-S-glutathione [endoplasmic reticulum]
   Genes: GSTM2

478. (reversible) (arm)
   estrone-2,3-quinone + GSH → pmet_HMR_2074_REV  (endoplasmic reticulum)
   Genes: MGST1 or GSTP1 or MGST2 or GSTZ1 or GSTT2B or GSTM1 or GSTM3 or MGST3 or GSTO1 or GSTM4 or GSTA4 or GSTK1 or GSTM2

479. (reversible) (No1)
   2.0276e-07 prot_P10620 [extracellular] + pmet_HMR_2074_REV [endoplasmic reticulum] → 2-hydroxyestrone-4-S-glutathione [endoplasmic reticulum]
   Genes: MGST1

480. (arm)
   2-hydroxyestrone-4-S-glutathione → pmet_HMR_2074  (endoplasmic reticulum)
   Genes: MGST1 or GSTP1 or MGST2 or GSTZ1 or GSTT2B or GSTM1 or GSTM3 or MGST3 or GSTO1 or GSTM4 or GSTA4 or GSTK1 or GSTM2

481. (No1)
   2.8935e-08 prot_P10620 [extracellular] + pmet_HMR_2074 [endoplasmic reticulum] → estrone-2,3-quinone [endoplasmic reticulum] + GSH [endoplasmic reticulum]
   Genes: MGST1

482. (arm)
   17beta-estradiol-3,4-quinone + GSH → pmet_HMR_2097  (endoplasmic reticulum)
   Genes: MGST1 or GSTP1 or MGST2 or GSTZ1 or GSTT2B or GSTM1 or GSTM3 or MGST3 or GSTO1 or GSTM4 or GSTA4 or GSTK1 or GSTM2

483. (No1)
   2.0276e-07 prot_P10620 [extracellular] + pmet_HMR_2097 [endoplasmic reticulum] → 4-hydroxy-17beta-estradiol-2-S-glutathione [endoplasmic reticulum]
   Genes: MGST1

484. (reversible) (arm)
   4-hydroxy-17beta-estradiol-2-S-glutathione → pmet_HMR_2097_REV  (endoplasmic reticulum)
   Genes: MGST1 or GSTP1 or MGST2 or GSTZ1 or GSTT2B or GSTM1 or GSTM3 or MGST3 or GSTO1 or GSTM4 or GSTA4 or GSTK1 or GSTM2

485. (reversible) (No1)
   2.8935e-08 prot_P10620 [extracellular] + pmet_HMR_2097_REV [endoplasmic reticulum] → 17beta-estradiol-3,4-quinone [endoplasmic reticulum] + GSH [endoplasmic reticulum]
   Genes: MGST1

486. (arm)
   17beta-estradiol-2,3-quinone + GSH → pmet_HMR_2108  (endoplasmic reticulum)
   Genes: MGST1 or GSTP1 or MGST2 or GSTZ1 or GSTT2B or GSTM1 or GSTM3 or MGST3 or GSTO1 or GSTM4 or GSTA4 or GSTK1 or GSTM2

487. (No1)
   2.0276e-07 prot_P10620 [extracellular] + pmet_HMR_2108 [endoplasmic reticulum] → 2-hydroxy-17beta-estradiol-4-S-glutathione [endoplasmic reticulum]
   Genes: MGST1

488. (reversible) (arm)
   2-hydroxy-17beta-estradiol-4-S-glutathione → pmet_HMR_2108_REV  (endoplasmic reticulum)
   Genes: MGST1 or GSTP1 or MGST2 or GSTZ1 or GSTT2B or GSTM1 or GSTM3 or MGST3 or GSTO1 or GSTM4 or GSTA4 or GSTK1 or GSTM2

489. (reversible) (No1)
   2.8935e-08 prot_P10620 [extracellular] + pmet_HMR_2108_REV [endoplasmic reticulum] → 17beta-estradiol-2,3-quinone [endoplasmic reticulum] + GSH [endoplasmic reticulum]
   Genes: MGST1

490. (arm)
   17beta-estradiol-2,3-quinone + GSH → pmet_HMR_2112  (endoplasmic reticulum)
   Genes: MGST1 or GSTP1 or MGST2 or GSTZ1 or GSTT2B or GSTM1 or GSTM3 or MGST3 or GSTO1 or GSTM4 or GSTA4 or GSTK1 or GSTM2

491. (No1)
   2.0276e-07 prot_P10620 [extracellular] + pmet_HMR_2112 [endoplasmic reticulum] → 2-hydroxy-17beta-estradiol-1-S-glutathione [endoplasmic reticulum]
   Genes: MGST1

492. (reversible) (arm)
   2-hydroxy-17beta-estradiol-1-S-glutathione → pmet_HMR_2112_REV  (endoplasmic reticulum)
   Genes: MGST1 or GSTP1 or MGST2 or GSTZ1 or GSTT2B or GSTM1 or GSTM3 or MGST3 or GSTO1 or GSTM4 or GSTA4 or GSTK1 or GSTM2

493. (reversible) (No1)
   2.8935e-08 prot_P10620 [extracellular] + pmet_HMR_2112_REV [endoplasmic reticulum] → 17beta-estradiol-2,3-quinone [endoplasmic reticulum] + GSH [endoplasmic reticulum]
   Genes: MGST1

494. (reversible) (arm)
   estrone-3,4-quinone + GSH → pmet_HMR_2085_REV  (endoplasmic reticulum)
   Genes: MGST1 or GSTP1 or MGST2 or GSTZ1 or GSTT2B or GSTM1 or GSTM3 or MGST3 or GSTO1 or GSTM4 or GSTA4 or GSTK1 or GSTM2

495. (reversible) (No1)
   2.0276e-07 prot_P10620 [extracellular] + pmet_HMR_2085_REV [endoplasmic reticulum] → 4-hydroxyestrone-2-S-glutathione [endoplasmic reticulum]
   Genes: MGST1

496. (arm)
   4-hydroxyestrone-2-S-glutathione → pmet_HMR_2085  (endoplasmic reticulum)
   Genes: MGST1 or GSTP1 or MGST2 or GSTZ1 or GSTT2B or GSTM1 or GSTM3 or MGST3 or GSTO1 or GSTM4 or GSTA4 or GSTK1 or GSTM2

497. (No1)
   2.8935e-08 prot_P10620 [extracellular] + pmet_HMR_2085 [endoplasmic reticulum] → estrone-3,4-quinone [endoplasmic reticulum] + GSH [endoplasmic reticulum]
   Genes: MGST1

498. (No2)
   2.8935e-08 prot_P09211 [extracellular] + pmet_HMR_2085 [endoplasmic reticulum] → estrone-3,4-quinone [endoplasmic reticulum] + GSH [endoplasmic reticulum]
   Genes: GSTP1

499. (No3)
   2.8935e-08 prot_Q99735 [extracellular] + pmet_HMR_2085 [endoplasmic reticulum] → estrone-3,4-quinone [endoplasmic reticulum] + GSH [endoplasmic reticulum]
   Genes: MGST2

500. (No4)
   2.8935e-08 prot_O43708 [extracellular] + pmet_HMR_2085 [endoplasmic reticulum] → estrone-3,4-quinone [endoplasmic reticulum] + GSH [endoplasmic reticulum]
   Genes: GSTZ1

501. (No5)
   2.8935e-08 prot_P0CG30 [extracellular] + pmet_HMR_2085 [endoplasmic reticulum] → estrone-3,4-quinone [endoplasmic reticulum] + GSH [endoplasmic reticulum]
   Genes: GSTT2B

502. (No6)
   2.8935e-08 prot_P09488 [extracellular] + pmet_HMR_2085 [endoplasmic reticulum] → estrone-3,4-quinone [endoplasmic reticulum] + GSH [endoplasmic reticulum]
   Genes: GSTM1

503. (No7)
   2.8935e-08 prot_P21266 [extracellular] + pmet_HMR_2085 [endoplasmic reticulum] → estrone-3,4-quinone [endoplasmic reticulum] + GSH [endoplasmic reticulum]
   Genes: GSTM3

504. (No8)
   2.8935e-08 prot_O14880 [extracellular] + pmet_HMR_2085 [endoplasmic reticulum] → estrone-3,4-quinone [endoplasmic reticulum] + GSH [endoplasmic reticulum]
   Genes: MGST3

505. (No9)
   2.8935e-08 prot_P78417 [extracellular] + pmet_HMR_2085 [endoplasmic reticulum] → estrone-3,4-quinone [endoplasmic reticulum] + GSH [endoplasmic reticulum]
   Genes: GSTO1

506. (No10)
   2.8935e-08 prot_Q03013 [extracellular] + pmet_HMR_2085 [endoplasmic reticulum] → estrone-3,4-quinone [endoplasmic reticulum] + GSH [endoplasmic reticulum]
   Genes: GSTM4

507. (No11)
   2.8935e-08 prot_O15217 [extracellular] + pmet_HMR_2085 [endoplasmic reticulum] → estrone-3,4-quinone [endoplasmic reticulum] + GSH [endoplasmic reticulum]
   Genes: GSTA4

508. (No12)
   2.8935e-08 prot_Q9Y2Q3 [extracellular] + pmet_HMR_2085 [endoplasmic reticulum] → estrone-3,4-quinone [endoplasmic reticulum] + GSH [endoplasmic reticulum]
   Genes: GSTK1

509. (No13)
   2.8935e-08 prot_P28161 [extracellular] + pmet_HMR_2085 [endoplasmic reticulum] → estrone-3,4-quinone [endoplasmic reticulum] + GSH [endoplasmic reticulum]
   Genes: GSTM2

510. (reversible) (No2)
   2.0276e-07 prot_P09211 [extracellular] + pmet_HMR_2085_REV [endoplasmic reticulum] → 4-hydroxyestrone-2-S-glutathione [endoplasmic reticulum]
   Genes: GSTP1

511. (reversible) (No3)
   2.0276e-07 prot_Q99735 [extracellular] + pmet_HMR_2085_REV [endoplasmic reticulum] → 4-hydroxyestrone-2-S-glutathione [endoplasmic reticulum]
   Genes: MGST2

512. (reversible) (No4)
   2.0276e-07 prot_O43708 [extracellular] + pmet_HMR_2085_REV [endoplasmic reticulum] → 4-hydroxyestrone-2-S-glutathione [endoplasmic reticulum]
   Genes: GSTZ1

513. (reversible) (No5)
   2.0276e-07 prot_P0CG30 [extracellular] + pmet_HMR_2085_REV [endoplasmic reticulum] → 4-hydroxyestrone-2-S-glutathione [endoplasmic reticulum]
   Genes: GSTT2B

514. (reversible) (No6)
   2.0276e-07 prot_P09488 [extracellular] + pmet_HMR_2085_REV [endoplasmic reticulum] → 4-hydroxyestrone-2-S-glutathione [endoplasmic reticulum]
   Genes: GSTM1

515. (reversible) (No7)
   2.0276e-07 prot_P21266 [extracellular] + pmet_HMR_2085_REV [endoplasmic reticulum] → 4-hydroxyestrone-2-S-glutathione [endoplasmic reticulum]
   Genes: GSTM3

516. (reversible) (No8)
   2.0276e-07 prot_O14880 [extracellular] + pmet_HMR_2085_REV [endoplasmic reticulum] → 4-hydroxyestrone-2-S-glutathione [endoplasmic reticulum]
   Genes: MGST3

517. (reversible) (No9)
   2.0276e-07 prot_P78417 [extracellular] + pmet_HMR_2085_REV [endoplasmic reticulum] → 4-hydroxyestrone-2-S-glutathione [endoplasmic reticulum]
   Genes: GSTO1

518. (reversible) (No10)
   2.0276e-07 prot_Q03013 [extracellular] + pmet_HMR_2085_REV [endoplasmic reticulum] → 4-hydroxyestrone-2-S-glutathione [endoplasmic reticulum]
   Genes: GSTM4

519. (reversible) (No11)
   2.0276e-07 prot_O15217 [extracellular] + pmet_HMR_2085_REV [endoplasmic reticulum] → 4-hydroxyestrone-2-S-glutathione [endoplasmic reticulum]
   Genes: GSTA4

520. (reversible) (No12)
   2.0276e-07 prot_Q9Y2Q3 [extracellular] + pmet_HMR_2085_REV [endoplasmic reticulum] → 4-hydroxyestrone-2-S-glutathione [endoplasmic reticulum]
   Genes: GSTK1

521. (reversible) (No13)
   2.0276e-07 prot_P28161 [extracellular] + pmet_HMR_2085_REV [endoplasmic reticulum] → 4-hydroxyestrone-2-S-glutathione [endoplasmic reticulum]
   Genes: GSTM2

522. (reversible) (No2)
   2.8935e-08 prot_P09211 [extracellular] + pmet_HMR_2112_REV [endoplasmic reticulum] → 17beta-estradiol-2,3-quinone [endoplasmic reticulum] + GSH [endoplasmic reticulum]
   Genes: GSTP1

523. (reversible) (No3)
   2.8935e-08 prot_Q99735 [extracellular] + pmet_HMR_2112_REV [endoplasmic reticulum] → 17beta-estradiol-2,3-quinone [endoplasmic reticulum] + GSH [endoplasmic reticulum]
   Genes: MGST2

524. (reversible) (No4)
   2.8935e-08 prot_O43708 [extracellular] + pmet_HMR_2112_REV [endoplasmic reticulum] → 17beta-estradiol-2,3-quinone [endoplasmic reticulum] + GSH [endoplasmic reticulum]
   Genes: GSTZ1

525. (reversible) (No5)
   2.8935e-08 prot_P0CG30 [extracellular] + pmet_HMR_2112_REV [endoplasmic reticulum] → 17beta-estradiol-2,3-quinone [endoplasmic reticulum] + GSH [endoplasmic reticulum]
   Genes: GSTT2B

526. (reversible) (No6)
   2.8935e-08 prot_P09488 [extracellular] + pmet_HMR_2112_REV [endoplasmic reticulum] → 17beta-estradiol-2,3-quinone [endoplasmic reticulum] + GSH [endoplasmic reticulum]
   Genes: GSTM1

527. (reversible) (No7)
   2.8935e-08 prot_P21266 [extracellular] + pmet_HMR_2112_REV [endoplasmic reticulum] → 17beta-estradiol-2,3-quinone [endoplasmic reticulum] + GSH [endoplasmic reticulum]
   Genes: GSTM3

528. (reversible) (No8)
   2.8935e-08 prot_O14880 [extracellular] + pmet_HMR_2112_REV [endoplasmic reticulum] → 17beta-estradiol-2,3-quinone [endoplasmic reticulum] + GSH [endoplasmic reticulum]
   Genes: MGST3

529. (reversible) (No9)
   2.8935e-08 prot_P78417 [extracellular] + pmet_HMR_2112_REV [endoplasmic reticulum] → 17beta-estradiol-2,3-quinone [endoplasmic reticulum] + GSH [endoplasmic reticulum]
   Genes: GSTO1

530. (reversible) (No10)
   2.8935e-08 prot_Q03013 [extracellular] + pmet_HMR_2112_REV [endoplasmic reticulum] → 17beta-estradiol-2,3-quinone [endoplasmic reticulum] + GSH [endoplasmic reticulum]
   Genes: GSTM4

531. (reversible) (No11)
   2.8935e-08 prot_O15217 [extracellular] + pmet_HMR_2112_REV [endoplasmic reticulum] → 17beta-estradiol-2,3-quinone [endoplasmic reticulum] + GSH [endoplasmic reticulum]
   Genes: GSTA4

532. (reversible) (No12)
   2.8935e-08 prot_Q9Y2Q3 [extracellular] + pmet_HMR_2112_REV [endoplasmic reticulum] → 17beta-estradiol-2,3-quinone [endoplasmic reticulum] + GSH [endoplasmic reticulum]
   Genes: GSTK1

533. (reversible) (No13)
   2.8935e-08 prot_P28161 [extracellular] + pmet_HMR_2112_REV [endoplasmic reticulum] → 17beta-estradiol-2,3-quinone [endoplasmic reticulum] + GSH [endoplasmic reticulum]
   Genes: GSTM2

534. (No2)
   2.0276e-07 prot_P09211 [extracellular] + pmet_HMR_2112 [endoplasmic reticulum] → 2-hydroxy-17beta-estradiol-1-S-glutathione [endoplasmic reticulum]
   Genes: GSTP1

535. (No3)
   2.0276e-07 prot_Q99735 [extracellular] + pmet_HMR_2112 [endoplasmic reticulum] → 2-hydroxy-17beta-estradiol-1-S-glutathione [endoplasmic reticulum]
   Genes: MGST2

536. (No4)
   2.0276e-07 prot_O43708 [extracellular] + pmet_HMR_2112 [endoplasmic reticulum] → 2-hydroxy-17beta-estradiol-1-S-glutathione [endoplasmic reticulum]
   Genes: GSTZ1

537. (No5)
   2.0276e-07 prot_P0CG30 [extracellular] + pmet_HMR_2112 [endoplasmic reticulum] → 2-hydroxy-17beta-estradiol-1-S-glutathione [endoplasmic reticulum]
   Genes: GSTT2B

538. (No6)
   2.0276e-07 prot_P09488 [extracellular] + pmet_HMR_2112 [endoplasmic reticulum] → 2-hydroxy-17beta-estradiol-1-S-glutathione [endoplasmic reticulum]
   Genes: GSTM1

539. (No7)
   2.0276e-07 prot_P21266 [extracellular] + pmet_HMR_2112 [endoplasmic reticulum] → 2-hydroxy-17beta-estradiol-1-S-glutathione [endoplasmic reticulum]
   Genes: GSTM3

540. (No8)
   2.0276e-07 prot_O14880 [extracellular] + pmet_HMR_2112 [endoplasmic reticulum] → 2-hydroxy-17beta-estradiol-1-S-glutathione [endoplasmic reticulum]
   Genes: MGST3

541. (No9)
   2.0276e-07 prot_P78417 [extracellular] + pmet_HMR_2112 [endoplasmic reticulum] → 2-hydroxy-17beta-estradiol-1-S-glutathione [endoplasmic reticulum]
   Genes: GSTO1

542. (No10)
   2.0276e-07 prot_Q03013 [extracellular] + pmet_HMR_2112 [endoplasmic reticulum] → 2-hydroxy-17beta-estradiol-1-S-glutathione [endoplasmic reticulum]
   Genes: GSTM4

543. (No11)
   2.0276e-07 prot_O15217 [extracellular] + pmet_HMR_2112 [endoplasmic reticulum] → 2-hydroxy-17beta-estradiol-1-S-glutathione [endoplasmic reticulum]
   Genes: GSTA4

544. (No12)
   2.0276e-07 prot_Q9Y2Q3 [extracellular] + pmet_HMR_2112 [endoplasmic reticulum] → 2-hydroxy-17beta-estradiol-1-S-glutathione [endoplasmic reticulum]
   Genes: GSTK1

545. (No13)
   2.0276e-07 prot_P28161 [extracellular] + pmet_HMR_2112 [endoplasmic reticulum] → 2-hydroxy-17beta-estradiol-1-S-glutathione [endoplasmic reticulum]
   Genes: GSTM2

546. (reversible) (No2)
   2.8935e-08 prot_P09211 [extracellular] + pmet_HMR_2108_REV [endoplasmic reticulum] → 17beta-estradiol-2,3-quinone [endoplasmic reticulum] + GSH [endoplasmic reticulum]
   Genes: GSTP1

547. (reversible) (No3)
   2.8935e-08 prot_Q99735 [extracellular] + pmet_HMR_2108_REV [endoplasmic reticulum] → 17beta-estradiol-2,3-quinone [endoplasmic reticulum] + GSH [endoplasmic reticulum]
   Genes: MGST2

548. (reversible) (No4)
   2.8935e-08 prot_O43708 [extracellular] + pmet_HMR_2108_REV [endoplasmic reticulum] → 17beta-estradiol-2,3-quinone [endoplasmic reticulum] + GSH [endoplasmic reticulum]
   Genes: GSTZ1

549. (reversible) (No5)
   2.8935e-08 prot_P0CG30 [extracellular] + pmet_HMR_2108_REV [endoplasmic reticulum] → 17beta-estradiol-2,3-quinone [endoplasmic reticulum] + GSH [endoplasmic reticulum]
   Genes: GSTT2B

550. (reversible) (No6)
   2.8935e-08 prot_P09488 [extracellular] + pmet_HMR_2108_REV [endoplasmic reticulum] → 17beta-estradiol-2,3-quinone [endoplasmic reticulum] + GSH [endoplasmic reticulum]
   Genes: GSTM1

551. (reversible) (No7)
   2.8935e-08 prot_P21266 [extracellular] + pmet_HMR_2108_REV [endoplasmic reticulum] → 17beta-estradiol-2,3-quinone [endoplasmic reticulum] + GSH [endoplasmic reticulum]
   Genes: GSTM3

552. (reversible) (No8)
   2.8935e-08 prot_O14880 [extracellular] + pmet_HMR_2108_REV [endoplasmic reticulum] → 17beta-estradiol-2,3-quinone [endoplasmic reticulum] + GSH [endoplasmic reticulum]
   Genes: MGST3

553. (reversible) (No9)
   2.8935e-08 prot_P78417 [extracellular] + pmet_HMR_2108_REV [endoplasmic reticulum] → 17beta-estradiol-2,3-quinone [endoplasmic reticulum] + GSH [endoplasmic reticulum]
   Genes: GSTO1

554. (reversible) (No10)
   2.8935e-08 prot_Q03013 [extracellular] + pmet_HMR_2108_REV [endoplasmic reticulum] → 17beta-estradiol-2,3-quinone [endoplasmic reticulum] + GSH [endoplasmic reticulum]
   Genes: GSTM4

555. (reversible) (No11)
   2.8935e-08 prot_O15217 [extracellular] + pmet_HMR_2108_REV [endoplasmic reticulum] → 17beta-estradiol-2,3-quinone [endoplasmic reticulum] + GSH [endoplasmic reticulum]
   Genes: GSTA4

556. (reversible) (No12)
   2.8935e-08 prot_Q9Y2Q3 [extracellular] + pmet_HMR_2108_REV [endoplasmic reticulum] → 17beta-estradiol-2,3-quinone [endoplasmic reticulum] + GSH [endoplasmic reticulum]
   Genes: GSTK1

557. (reversible) (No13)
   2.8935e-08 prot_P28161 [extracellular] + pmet_HMR_2108_REV [endoplasmic reticulum] → 17beta-estradiol-2,3-quinone [endoplasmic reticulum] + GSH [endoplasmic reticulum]
   Genes: GSTM2

558. (No2)
   2.0276e-07 prot_P09211 [extracellular] + pmet_HMR_2108 [endoplasmic reticulum] → 2-hydroxy-17beta-estradiol-4-S-glutathione [endoplasmic reticulum]
   Genes: GSTP1

559. (No3)
   2.0276e-07 prot_Q99735 [extracellular] + pmet_HMR_2108 [endoplasmic reticulum] → 2-hydroxy-17beta-estradiol-4-S-glutathione [endoplasmic reticulum]
   Genes: MGST2

560. (No4)
   2.0276e-07 prot_O43708 [extracellular] + pmet_HMR_2108 [endoplasmic reticulum] → 2-hydroxy-17beta-estradiol-4-S-glutathione [endoplasmic reticulum]
   Genes: GSTZ1

561. (No5)
   2.0276e-07 prot_P0CG30 [extracellular] + pmet_HMR_2108 [endoplasmic reticulum] → 2-hydroxy-17beta-estradiol-4-S-glutathione [endoplasmic reticulum]
   Genes: GSTT2B

562. (No6)
   2.0276e-07 prot_P09488 [extracellular] + pmet_HMR_2108 [endoplasmic reticulum] → 2-hydroxy-17beta-estradiol-4-S-glutathione [endoplasmic reticulum]
   Genes: GSTM1

563. (No7)
   2.0276e-07 prot_P21266 [extracellular] + pmet_HMR_2108 [endoplasmic reticulum] → 2-hydroxy-17beta-estradiol-4-S-glutathione [endoplasmic reticulum]
   Genes: GSTM3

564. (No8)
   2.0276e-07 prot_O14880 [extracellular] + pmet_HMR_2108 [endoplasmic reticulum] → 2-hydroxy-17beta-estradiol-4-S-glutathione [endoplasmic reticulum]
   Genes: MGST3

565. (No9)
   2.0276e-07 prot_P78417 [extracellular] + pmet_HMR_2108 [endoplasmic reticulum] → 2-hydroxy-17beta-estradiol-4-S-glutathione [endoplasmic reticulum]
   Genes: GSTO1

566. (No10)
   2.0276e-07 prot_Q03013 [extracellular] + pmet_HMR_2108 [endoplasmic reticulum] → 2-hydroxy-17beta-estradiol-4-S-glutathione [endoplasmic reticulum]
   Genes: GSTM4

567. (No11)
   2.0276e-07 prot_O15217 [extracellular] + pmet_HMR_2108 [endoplasmic reticulum] → 2-hydroxy-17beta-estradiol-4-S-glutathione [endoplasmic reticulum]
   Genes: GSTA4

568. (No12)
   2.0276e-07 prot_Q9Y2Q3 [extracellular] + pmet_HMR_2108 [endoplasmic reticulum] → 2-hydroxy-17beta-estradiol-4-S-glutathione [endoplasmic reticulum]
   Genes: GSTK1

569. (No13)
   2.0276e-07 prot_P28161 [extracellular] + pmet_HMR_2108 [endoplasmic reticulum] → 2-hydroxy-17beta-estradiol-4-S-glutathione [endoplasmic reticulum]
   Genes: GSTM2

570. (reversible) (No2)
   2.8935e-08 prot_P09211 [extracellular] + pmet_HMR_2097_REV [endoplasmic reticulum] → 17beta-estradiol-3,4-quinone [endoplasmic reticulum] + GSH [endoplasmic reticulum]
   Genes: GSTP1

571. (reversible) (No3)
   2.8935e-08 prot_Q99735 [extracellular] + pmet_HMR_2097_REV [endoplasmic reticulum] → 17beta-estradiol-3,4-quinone [endoplasmic reticulum] + GSH [endoplasmic reticulum]
   Genes: MGST2

572. (reversible) (No4)
   2.8935e-08 prot_O43708 [extracellular] + pmet_HMR_2097_REV [endoplasmic reticulum] → 17beta-estradiol-3,4-quinone [endoplasmic reticulum] + GSH [endoplasmic reticulum]
   Genes: GSTZ1

573. (reversible) (No5)
   2.8935e-08 prot_P0CG30 [extracellular] + pmet_HMR_2097_REV [endoplasmic reticulum] → 17beta-estradiol-3,4-quinone [endoplasmic reticulum] + GSH [endoplasmic reticulum]
   Genes: GSTT2B

574. (reversible) (No6)
   2.8935e-08 prot_P09488 [extracellular] + pmet_HMR_2097_REV [endoplasmic reticulum] → 17beta-estradiol-3,4-quinone [endoplasmic reticulum] + GSH [endoplasmic reticulum]
   Genes: GSTM1

575. (reversible) (No7)
   2.8935e-08 prot_P21266 [extracellular] + pmet_HMR_2097_REV [endoplasmic reticulum] → 17beta-estradiol-3,4-quinone [endoplasmic reticulum] + GSH [endoplasmic reticulum]
   Genes: GSTM3

576. (reversible) (No8)
   2.8935e-08 prot_O14880 [extracellular] + pmet_HMR_2097_REV [endoplasmic reticulum] → 17beta-estradiol-3,4-quinone [endoplasmic reticulum] + GSH [endoplasmic reticulum]
   Genes: MGST3

577. (reversible) (No9)
   2.8935e-08 prot_P78417 [extracellular] + pmet_HMR_2097_REV [endoplasmic reticulum] → 17beta-estradiol-3,4-quinone [endoplasmic reticulum] + GSH [endoplasmic reticulum]
   Genes: GSTO1

578. (reversible) (No10)
   2.8935e-08 prot_Q03013 [extracellular] + pmet_HMR_2097_REV [endoplasmic reticulum] → 17beta-estradiol-3,4-quinone [endoplasmic reticulum] + GSH [endoplasmic reticulum]
   Genes: GSTM4

579. (reversible) (No11)
   2.8935e-08 prot_O15217 [extracellular] + pmet_HMR_2097_REV [endoplasmic reticulum] → 17beta-estradiol-3,4-quinone [endoplasmic reticulum] + GSH [endoplasmic reticulum]
   Genes: GSTA4

580. (reversible) (No12)
   2.8935e-08 prot_Q9Y2Q3 [extracellular] + pmet_HMR_2097_REV [endoplasmic reticulum] → 17beta-estradiol-3,4-quinone [endoplasmic reticulum] + GSH [endoplasmic reticulum]
   Genes: GSTK1

581. (reversible) (No13)
   2.8935e-08 prot_P28161 [extracellular] + pmet_HMR_2097_REV [endoplasmic reticulum] → 17beta-estradiol-3,4-quinone [endoplasmic reticulum] + GSH [endoplasmic reticulum]
   Genes: GSTM2

582. (No2)
   2.0276e-07 prot_P09211 [extracellular] + pmet_HMR_2097 [endoplasmic reticulum] → 4-hydroxy-17beta-estradiol-2-S-glutathione [endoplasmic reticulum]
   Genes: GSTP1

583. (No3)
   2.0276e-07 prot_Q99735 [extracellular] + pmet_HMR_2097 [endoplasmic reticulum] → 4-hydroxy-17beta-estradiol-2-S-glutathione [endoplasmic reticulum]
   Genes: MGST2

584. (No4)
   2.0276e-07 prot_O43708 [extracellular] + pmet_HMR_2097 [endoplasmic reticulum] → 4-hydroxy-17beta-estradiol-2-S-glutathione [endoplasmic reticulum]
   Genes: GSTZ1

585. (No5)
   2.0276e-07 prot_P0CG30 [extracellular] + pmet_HMR_2097 [endoplasmic reticulum] → 4-hydroxy-17beta-estradiol-2-S-glutathione [endoplasmic reticulum]
   Genes: GSTT2B

586. (No6)
   2.0276e-07 prot_P09488 [extracellular] + pmet_HMR_2097 [endoplasmic reticulum] → 4-hydroxy-17beta-estradiol-2-S-glutathione [endoplasmic reticulum]
   Genes: GSTM1

587. (No7)
   2.0276e-07 prot_P21266 [extracellular] + pmet_HMR_2097 [endoplasmic reticulum] → 4-hydroxy-17beta-estradiol-2-S-glutathione [endoplasmic reticulum]
   Genes: GSTM3

588. (No8)
   2.0276e-07 prot_O14880 [extracellular] + pmet_HMR_2097 [endoplasmic reticulum] → 4-hydroxy-17beta-estradiol-2-S-glutathione [endoplasmic reticulum]
   Genes: MGST3

589. (No9)
   2.0276e-07 prot_P78417 [extracellular] + pmet_HMR_2097 [endoplasmic reticulum] → 4-hydroxy-17beta-estradiol-2-S-glutathione [endoplasmic reticulum]
   Genes: GSTO1

590. (No10)
   2.0276e-07 prot_Q03013 [extracellular] + pmet_HMR_2097 [endoplasmic reticulum] → 4-hydroxy-17beta-estradiol-2-S-glutathione [endoplasmic reticulum]
   Genes: GSTM4

591. (No11)
   2.0276e-07 prot_O15217 [extracellular] + pmet_HMR_2097 [endoplasmic reticulum] → 4-hydroxy-17beta-estradiol-2-S-glutathione [endoplasmic reticulum]
   Genes: GSTA4

592. (No12)
   2.0276e-07 prot_Q9Y2Q3 [extracellular] + pmet_HMR_2097 [endoplasmic reticulum] → 4-hydroxy-17beta-estradiol-2-S-glutathione [endoplasmic reticulum]
   Genes: GSTK1

593. (No13)
   2.0276e-07 prot_P28161 [extracellular] + pmet_HMR_2097 [endoplasmic reticulum] → 4-hydroxy-17beta-estradiol-2-S-glutathione [endoplasmic reticulum]
   Genes: GSTM2

594. (No2)
   2.8935e-08 prot_P09211 [extracellular] + pmet_HMR_2074 [endoplasmic reticulum] → estrone-2,3-quinone [endoplasmic reticulum] + GSH [endoplasmic reticulum]
   Genes: GSTP1

595. (No3)
   2.8935e-08 prot_Q99735 [extracellular] + pmet_HMR_2074 [endoplasmic reticulum] → estrone-2,3-quinone [endoplasmic reticulum] + GSH [endoplasmic reticulum]
   Genes: MGST2

596. (No4)
   2.8935e-08 prot_O43708 [extracellular] + pmet_HMR_2074 [endoplasmic reticulum] → estrone-2,3-quinone [endoplasmic reticulum] + GSH [endoplasmic reticulum]
   Genes: GSTZ1

597. (No5)
   2.8935e-08 prot_P0CG30 [extracellular] + pmet_HMR_2074 [endoplasmic reticulum] → estrone-2,3-quinone [endoplasmic reticulum] + GSH [endoplasmic reticulum]
   Genes: GSTT2B

598. (No6)
   2.8935e-08 prot_P09488 [extracellular] + pmet_HMR_2074 [endoplasmic reticulum] → estrone-2,3-quinone [endoplasmic reticulum] + GSH [endoplasmic reticulum]
   Genes: GSTM1

599. (No7)
   2.8935e-08 prot_P21266 [extracellular] + pmet_HMR_2074 [endoplasmic reticulum] → estrone-2,3-quinone [endoplasmic reticulum] + GSH [endoplasmic reticulum]
   Genes: GSTM3

600. (No8)
   2.8935e-08 prot_O14880 [extracellular] + pmet_HMR_2074 [endoplasmic reticulum] → estrone-2,3-quinone [endoplasmic reticulum] + GSH [endoplasmic reticulum]
   Genes: MGST3

601. (No9)
   2.8935e-08 prot_P78417 [extracellular] + pmet_HMR_2074 [endoplasmic reticulum] → estrone-2,3-quinone [endoplasmic reticulum] + GSH [endoplasmic reticulum]
   Genes: GSTO1

602. (No10)
   2.8935e-08 prot_Q03013 [extracellular] + pmet_HMR_2074 [endoplasmic reticulum] → estrone-2,3-quinone [endoplasmic reticulum] + GSH [endoplasmic reticulum]
   Genes: GSTM4

603. (No11)
   2.8935e-08 prot_O15217 [extracellular] + pmet_HMR_2074 [endoplasmic reticulum] → estrone-2,3-quinone [endoplasmic reticulum] + GSH [endoplasmic reticulum]
   Genes: GSTA4